Path2Models BMID000000140695: Pentose and glucuronate interconversions
Organism: Erysipelothrix rhusiopathiae (strain Fujisawa)
5 reactions and 5 genes.
The model assigns no subsystems; reactions are grouped by the KEGG pathway of their KEGG reaction, so a group may be only a fragment of its pathway. Arrows are two-way because the pipeline did not curate directions.

1. D-Ribulose-5-phosphate 3-epimerase (MNXR4653_i), EC 5.1.3.1
   D-xylulose 5-phosphate(2-) ⇌ D-ribulose 5-phosphate(2-)  (intracellular)
   Genes: rpe
   KEGG R01529

2. 3-dehydro-L-gulonate-6-phosphate carboxy-lyase (MNXR3177_i), EC 4.1.1.85
   H(+) + 3-dehydro-L-gulonate 6-phosphate ⇌ L-xylulose 5-phosphate(2-) + CO(2)  (intracellular)
   Genes: ERH_RS03690
   KEGG R07125

3. L-ribulose-5-phosphate 3-epimerase (MNXR5347_i), EC 5.-.-.-, 5.1.3.1, 5.1.3.22
   L-xylulose 5-phosphate(2-) ⇌ L-ribulose 5-phosphate(2-)  (intracellular)
   Genes: ERH_RS03695
   KEGG R03244

4. L-ribulose-5-phosphate 4-epimerase (MNXR4588_i), EC 5.1.3.4
   D-xylulose 5-phosphate(2-) ⇌ L-ribulose 5-phosphate(2-)  (intracellular)
   Genes: araD
   KEGG R05850

5. 2,5-dioxopentanoate:NADP+ 5-oxidoreductase (MNXR5727_i), EC 1.2.1.-, 1.2.1.26, 1.2.1.3
   H2O + NADP(+) + 2,5-dioxopentanoate ⇌ 2 H(+) + 2-oxoglutarate + NADPH  (intracellular)
   Genes: ERH_RS08530
   KEGG R00264

Genes: rpe, ERH_RS03690, araD, ERH_RS03695, ERH_RS08530